One subsystem of 889201.20 (emmamglass/ProbioticsAndWomensHealth), a genome-scale metabolic model of Streptococcus cristatus ATCC 51100: 8 reactions and 2 genes.
The model file names no subsystems; reactions are grouped by the subsystem or pathway that their identifiers have in BiGG, VMH, KEGG or MetaCyc, so a group may be only a fragment of its pathway.
The model names genes by KEGG entries, such as soi:I872_04625. These are probably homologs, not this organism's own genes.

- Butyryl-CoA + Acetyl-CoA <-> 3-Oxohexanoyl-CoA + CoA in the cytosol. Acetyl-Coa C-Acyltransferase, Putative / 3-Ketoacyl-Coa Thiolase, Putative (EC 2.3.1.16, 2.3.1.9), encoded by soi:I872_04625.
- (S)-Hydroxyoctanoyl-CoA <-> (2E)-Octenoyl-CoA + H2O in the cytosol. Enoyl-Coa Hydratase (C8:0) (EC 4.2.1.17, 4.2.1.74), encoded by dex:HWD60_13890.
- (S)-Hydroxyhexanoyl-CoA <-> (2E)-Hexenoyl-CoA + H2O in the cytosol. Enoyl-Coa Hydratase (C6:0) (EC 4.2.1.-, 4.2.1.17, 4.2.1.74), encoded by dex:HWD60_13890.
- (S)-3-Hydroxytetradecanoyl-CoA <-> (2E)-Tetradecenoyl-CoA + H2O in the cytosol. Enoyl-Coa Hydratase (C14:0) (EC 4.2.1.17, 4.2.1.74), encoded by dex:HWD60_13890.
- (S)-3-Hydroxydodecanoyl-CoA <-> (2E)-Dodecenoyl-CoA + H2O in the cytosol. Enoyl-Coa Hydratase (C12:0) (EC 4.2.1.17, 4.2.1.74), encoded by dex:HWD60_13890.
- (S)-Hydroxydecanoyl-CoA <-> (2E)-Decenoyl-CoA + H2O in the cytosol. Enoyl-Coa Hydratase (C10:0) (EC 4.2.1.17, 4.2.1.74), encoded by dex:HWD60_13890.
- (S)-3-Hydroxyacyl-CoA <-> trans-2-Enoyl-CoA + H2O in the cytosol. (3S)-3-Hydroxyacyl-CoA hydro-lyase (EC 4.2.1.-, 4.2.1.134, 4.2.1.17), encoded by dex:HWD60_13890.
- (S)-3-Hydroxyhexadecanoyl-CoA <-> (2E)-Hexadecenoyl-CoA + H2O in the cytosol. Enoyl-Coa Hydratase (C16:0) (EC 4.2.1.17, 4.2.1.74), encoded by dex:HWD60_13890.

Genes: soi:I872_04625, dex:HWD60_13890

Subsystem: Fatty acid elongation